One subsystem of AGORA2 Staphylococcus aureus subsp aureus 21259, a genome-scale metabolic model of Staphylococcus aureus subsp aureus 21259, version 2.01: 182 reactions and 143 genes (part 1 of 2).

reaction | equation | compartment | EC | gene rule | PMID
2-Oxobutanoate transport via proton symport, reversible | 2-Oxobutanoate [extracellular space] + H+ [extracellular space] <=> 2-Oxobutanoate [cytosol] + H+ [cytosol] | several | - | - | -
5-Aminosalicylic Acid (Mesalamine) transport via proton symport | 5-Aminosalicylic Acid (Mesalamine) [extracellular space] + H+ [extracellular space] <=> 5-Aminosalicylic Acid (Mesalamine) [cytosol] + H+ [cytosol] | several | - | - | -
4-Aminobenzoyl-Beta-Alanine transport via proton symport | 4-Aminobenzoyl-Beta-Alanine [extracellular space] + H+ [extracellular space] <=> 4-Aminobenzoyl-Beta-Alanine [cytosol] + H+ [cytosol] | several | - | - | -
Acetaldehyde Reversible Transport | Acetaldehyde [extracellular space] <=> Acetaldehyde [cytosol] | several | - | - | -
N-Acetyl-D-glucosamine transport via PEP:Pyr PTS | N-acetyl-D-glucosamine [extracellular space] + Phosphoenolpyruvate [cytosol] => N-acetyl-D-glucosamine 6-phosphate(2-) [cytosol] + Pyruvate [cytosol] | several | 2.7.1.69 | (SA21259_RS13435 or SA21259_RS11615) and (SA21259_RS13435 or SA21259_RS11615) and unknown gene and SA21259_RS13985 | -
N-acetylneuraminic acid uptake via ABC transporter | N-acetylneuraminate [extracellular space] + ATP [cytosol] + H2O [cytosol] => N-acetylneuraminate [cytosol] + ADP [cytosol] + H+ [cytosol] + phosphate [cytosol] | several | - | - | -
R acetoin diffusion | (R)-Acetoin [extracellular space] <=> (R)-Acetoin [cytosol] | several | - | - | -
acetate transporter | Acetate [extracellular space] <=> Acetate [cytosol] | several | - | - | -
Adenosine Transport Cnt3 | Adenosine [extracellular space] + H+ [extracellular space] <=> Adenosine [cytosol] + H+ [cytosol] | several | - | - | -
2-oxoglutarate reversible transport via symport | 2-Oxoglutarate [extracellular space] + H+ [extracellular space] <=> 2-Oxoglutarate [cytosol] + H+ [cytosol] | several | - | SA21259_RS15235 | -
L-alanyl-L-aspartate transport via ABC system | L-alanyl-L-aspartate [extracellular space] + ATP [cytosol] + H2O [cytosol] => ADP [cytosol] + L-alanyl-L-aspartate [cytosol] + H+ [cytosol] + phosphate [cytosol] | several | - | SA21259_RS14485 or (SA21259_RS14455 or SA21259_RS14495) or (SA21259_RS14490 or SA21259_RS14470) or SA21259_RS13260 or (SA21259_RS06485 or SA21259_RS14475) | -
L-alanyl-L-glutamine transport via ABC system | L-alanyl-L-glutamine [extracellular space] + ATP [cytosol] + H2O [cytosol] => ADP [cytosol] + L-alanyl-L-glutamine [cytosol] + H+ [cytosol] + phosphate [cytosol] | several | - | SA21259_RS14485 or (SA21259_RS14495 or SA21259_RS14455) or (SA21259_RS14470 or SA21259_RS14490) or SA21259_RS13260 or (SA21259_RS14475 or SA21259_RS06485) | -
L-alanyl-L-glutamate transport via ABC system | L-alanyl-L-glutamate [extracellular space] + ATP [cytosol] + H2O [cytosol] => ADP [cytosol] + L-alanyl-L-glutamate [cytosol] + H+ [cytosol] + phosphate [cytosol] | several | - | SA21259_RS14485 or (SA21259_RS14495 or SA21259_RS14455) or (SA21259_RS14490 or SA21259_RS14470) or SA21259_RS13260 or (SA21259_RS06485 or SA21259_RS14475) | -
L-alanylglycine transport via ABC system | L-alanylglycine [extracellular space] + ATP [cytosol] + H2O [cytosol] => ADP [cytosol] + L-alanylglycine [cytosol] + H+ [cytosol] + phosphate [cytosol] | several | - | SA21259_RS14485 or (SA21259_RS14455 or SA21259_RS14495) or (SA21259_RS14490 or SA21259_RS14470) or SA21259_RS13260 or (SA21259_RS06485 or SA21259_RS14475) | -
L-alanyl-L-histidine transport via ABC system | L-alanyl-L-histidine [extracellular space] + ATP [cytosol] + H2O [cytosol] => ADP [cytosol] + L-alanyl-L-histidine [cytosol] + H+ [cytosol] + phosphate [cytosol] | several | - | SA21259_RS14485 or (SA21259_RS14455 or SA21259_RS14495) or (SA21259_RS14470 or SA21259_RS14490) or SA21259_RS13260 or (SA21259_RS14475 or SA21259_RS06485) | -
L-alanyl-L-leucine transport via ABC system | L-alanyl-L-leucine [extracellular space] + ATP [cytosol] + H2O [cytosol] => ADP [cytosol] + L-alanyl-L-leucine [cytosol] + H+ [cytosol] + phosphate [cytosol] | several | - | SA21259_RS14485 or (SA21259_RS14455 or SA21259_RS14495) or (SA21259_RS14490 or SA21259_RS14470) or SA21259_RS13260 or (SA21259_RS14475 or SA21259_RS06485) | -
Transport of Alanine via Pat4 | L-alanine [extracellular space] <=> L-alanine [cytosol] | several | - | 904744.3.1538.peg or 904744.3.1817.peg | -
L-alanyl-L-threonine transport via ABC system | L-alanyl-L-threonine [extracellular space] + ATP [cytosol] + H2O [cytosol] => ADP [cytosol] + L-alanyl-L-threonine [cytosol] + H+ [cytosol] + phosphate [cytosol] | several | - | SA21259_RS14485 or (SA21259_RS14495 or SA21259_RS14455) or (SA21259_RS14470 or SA21259_RS14490) or SA21259_RS13260 or (SA21259_RS14475 or SA21259_RS06485) | -
L-alanine transport in via proton symport | L-alanine [extracellular space] + H+ [extracellular space] => L-alanine [cytosol] + H+ [cytosol] | several | - | SA21259_RS07575 | -
Alanine-Sodium Symporter | L-alanine [extracellular space] + Sodium [extracellular space] => L-alanine [cytosol] + Sodium [cytosol] | several | - | SA21259_RS14370 | -
arbutin transport via PEP:Pyr PTS | Arbutin [extracellular space] + Phosphoenolpyruvate [cytosol] => Arbutin 6-phosphate [cytosol] + Pyruvate [cytosol] | several | - | SA21259_RS13985 and unknown genes | -
arsenobetaine transport in via ABC system | Arsenobetaine [extracellular space] + ATP [cytosol] + H2O [cytosol] => ADP [cytosol] + Arsenobetaine [cytosol] + H+ [cytosol] + phosphate [cytosol] | several | - | unknown gene and SA21259_RS16365 and unknown gene | -
arsenobetaine transport in via proton symport | Arsenobetaine [extracellular space] + H+ [extracellular space] <=> Arsenobetaine [cytosol] + H+ [cytosol] | several | - | SA21259_RS04570 or SA21259_RS07615 | -
arsenite transport via diffusion | arsenite [extracellular space] <=> arsenite [cytosol] | several | - | SA21259_RS11865 | -
Arsenate transport via permease | arsenate [extracellular space] <=> arsenate [cytosol] | several | - | SA21259_RS11865 | -
L-aspartate reversible transport via proton symport | L-aspartate [extracellular space] + H+ [extracellular space] <=> L-aspartate [cytosol] + H+ [cytosol] | several | - | SA21259_RS12805 | -
Biotin transport via ABC system | ATP [cytosol] + Biotin [extracellular space] + H2O [cytosol] => ADP [cytosol] + Biotin [cytosol] + H+ [cytosol] + phosphate [cytosol] | several | - | 904744.3.1338_16.peg | -
Benzamide transport via proton symport | Benzamide [extracellular space] + H+ [extracellular space] <=> Benzamide [cytosol] + H+ [cytosol] | several | - | - | -
Balsalazide transport via proton symport | Balsalazide [extracellular space] + H+ [extracellular space] <=> Balsalazide [cytosol] + H+ [cytosol] | several | - | - | -
beta-glucuronidase reaction product export Benzoate | benzoate [cytosol] => benzoate [extracellular space] | several | - | - | -
Calcium transport via proton antiport, irreversible | calcium(2+) [extracellular space] + H+ [cytosol] => calcium(2+) [cytosol] + H+ [extracellular space] | several | - | - | -
cadmium transport out via ABC system | ATP [cytosol] + Cadmium [cytosol] + H2O [cytosol] => ADP [cytosol] + Cadmium [extracellular space] + H+ [cytosol] + phosphate [cytosol] | several | 3.6.3.3, 3.6.3.46 | SA21259_RS05760 | -
L-cysteinylglycine transport via ABC system | ATP [cytosol] + L-cysteinylglycine [extracellular space] + H2O [cytosol] => ADP [cytosol] + L-cysteinylglycine [cytosol] + H+ [cytosol] + phosphate [cytosol] | several | - | SA21259_RS14485 or (SA21259_RS14455 or SA21259_RS14495) or (SA21259_RS14470 or SA21259_RS14490) or SA21259_RS13260 or (SA21259_RS14475 or SA21259_RS06485) | -
choline transport via ABC system | ATP [cytosol] + Choline [extracellular space] + H2O [cytosol] => ADP [cytosol] + Choline [cytosol] + H+ [cytosol] + phosphate [cytosol] | several | - | (SA21259_RS13155 and SA21259_RS13145 and SA21259_RS13150 and SA21259_RS13160) or SA21259_RS16360 | -
choline transport via proton symport, reversible | Choline [extracellular space] + H+ [extracellular space] <=> Choline [cytosol] + H+ [cytosol] | several | - | SA21259_RS06065 | -
Choline ABC transport | ATP [cytosol] + Choline sulfate [extracellular space] + H2O [cytosol] => ADP [cytosol] + Choline sulfate [cytosol] + H+ [cytosol] + phosphate [cytosol] | several | - | SA21259_RS13160 and SA21259_RS13155 and SA21259_RS13150 and SA21259_RS13145 | -
CO2 Transporter via Diffusion | CO2 [extracellular space] <=> CO2 [cytosol] | several | - | - | -
cobalt transport in/out via permease (no H+) | Co2+ [cytosol] <=> Co2+ [extracellular space] | several | - | SA21259_RS12600 or SA21259_RS12775 | -
L-carnitine transport via ABC system | ATP [cytosol] + L-Carnitine [extracellular space] + H2O [cytosol] => ADP [cytosol] + L-Carnitine [cytosol] + H+ [cytosol] + phosphate [cytosol] | several | - | SA21259_RS13160 and SA21259_RS13150 and SA21259_RS13145 and SA21259_RS13155 | -
Crotono-betaine ABC transport | ATP [cytosol] + crotonobetaine [extracellular space] + H2O [cytosol] => ADP [cytosol] + crotonobetaine [cytosol] + H+ [cytosol] + phosphate [cytosol] | several | - | unknown genes and SA21259_RS16365 | -
L-cysteine transport via ABC system | ATP [cytosol] + L-cysteine [extracellular space] + H2O [cytosol] => ADP [cytosol] + L-cysteine [cytosol] + H+ [cytosol] + phosphate [cytosol] | several | 3.6.3.21 | SA21259_RS12945 | -
Cytidine Transport in via Sodium Symport | Cytidine [extracellular space] + Sodium [extracellular space] => Cytidine [cytosol] + Sodium [cytosol] | several | - | SA21259_RS08975 | -
diacetyl transport out via proton antiport | Diacetyl [cytosol] + H+ [extracellular space] => Diacetyl [extracellular space] + H+ [cytosol] | several | - | - | -
D-Alanine Transport via Proton Symport | D-alanine [extracellular space] + H+ [extracellular space] <=> D-alanine [cytosol] + H+ [cytosol] | several | - | (SA21259_RS11455 or SA21259_RS13095) or SA21259_RS07575 or ((SA21259_RS13095 or SA21259_RS11455) and unknown gene) | -
Gemcitabine (2,2-difluorodeoxycytidine) Purine nucleoside ABC transporter | ATP [cytosol] + Gemcitabine [extracellular space] + H2O [cytosol] => ADP [cytosol] + Gemcitabine [cytosol] + H+ [cytosol] + phosphate [cytosol] | several | - | - | -
2,2-Difluorodeoxyuridine export | 2,2-Difluorodeoxyuridine [cytosol] => 2,2-Difluorodeoxyuridine [extracellular space] | several | - | - | -
Deoxyribose transport via ABC system | ATP [cytosol] + 2-deoxy-D-ribose [extracellular space] + H2O [cytosol] => ADP [cytosol] + 2-deoxy-D-ribose [cytosol] + H+ [cytosol] + phosphate [cytosol] | several | - | unknown genes and SA21259_RS13410 | -
d_Serine transport via proton symport | H+ [extracellular space] + D-serine [extracellular space] <=> H+ [cytosol] + D-serine [cytosol] | several | - | SA21259_RS11455 or SA21259_RS13095 | -
D-Lactate Transport via Proton Symport | H+ [extracellular space] + D-lactate [extracellular space] <=> H+ [cytosol] + D-lactate [cytosol] | several | - | - | -
ethanol reversible transport via proton symport | Ethanol [extracellular space] + H+ [extracellular space] <=> Ethanol [cytosol] + H+ [cytosol] | several | - | - | -
Fucose 1-phosphate transport via phosphate antiport | L-Fucose 1-phosphate [extracellular space] + 2 phosphate [cytosol] <=> L-Fucose 1-phosphate [cytosol] + 2 phosphate [extracellular space] | several | - | SA21259_RS06575 | -
iron (II) transport via ABC system | ATP [cytosol] + Fe2+ [extracellular space] + H2O [cytosol] => ADP [cytosol] + Fe2+ [cytosol] + H+ [cytosol] + phosphate [cytosol] | several | - | SA21259_RS05895 | -
iron (III) transport via ABC system | ATP [cytosol] + Fe3+ [extracellular space] + H2O [cytosol] => ADP [cytosol] + Fe3+ [cytosol] + H+ [cytosol] + phosphate [cytosol] | several | 3.6.3.30 | - | -
iron III transport | Fe3+ [extracellular space] => Fe3+ [cytosol] | several | - | unknown gene and SA21259_RS08815 | -
Ferrichrome transport via ABC module | ATP [cytosol] + Ferrichrome [extracellular space] + H2O [cytosol] => ADP [cytosol] + Ferrichrome [cytosol] + H+ [cytosol] + phosphate [cytosol] | several | - | (SA21259_RS16285 and SA21259_RS16280 and (SA21259_RS16290 or SA21259_RS16295)) or unknown genes and SA21259_RS16745) or (SA21259_RS04515 and SA21259_RS04520) or (SA21259_RS14225 or SA21259_RS04525 or SA21259_RS14870) | -
iron (III) dicitrate transport via ABC system | ATP [cytosol] + 2 Citrate [extracellular space] + Fe3+ [extracellular space] + H2O [cytosol] => ADP [cytosol] + 2 Citrate [cytosol] + Fe3+ [cytosol] + H+ [cytosol] + phosphate [cytosol] | several | - | SA21259_RS16930 | -
Folate Transport by ABCa11 | ATP [cytosol] + Folate [cytosol] + H2O [cytosol] => ADP [cytosol] + Folate [extracellular space] + H+ [cytosol] + phosphate [cytosol] | several | - | 904744.3.1277_26.peg or 904744.3.1278_27.peg or 904744.3.1279_27.peg | -
formate transport in via proton symport | Formate [extracellular space] + H+ [extracellular space] <=> Formate [cytosol] + H+ [cytosol] | several | - | SA21259_RS12885 or SA21259_RS09020 | -
D-fructose transport via PEP:Pyr PTS | D-Fructose [extracellular space] + Phosphoenolpyruvate [cytosol] => D-Fructose 1-phosphate [cytosol] + Pyruvate [cytosol] | several | - | unknown gene and SA21259_RS13985 and SA21259_RS16485 and SA21259_RS16485 and SA21259_RS16485 | -
Glucose-6-phosphate transport via phosphate antiport | D-Glucose 6-phosphate [extracellular space] + 2 phosphate [cytosol] => D-Glucose 6-phosphate [cytosol] + 2 phosphate [extracellular space] | several | - | SA21259_RS06575 | -
Galactitol transport via PEP:Pyr PTS | galactitol [extracellular space] + Phosphoenolpyruvate [cytosol] => Galactitol 1-phosphate [cytosol] + Pyruvate [cytosol] | several | - | SA21259_RS13985 and unknown gene and SA21259_RS06425 and SA21259_RS06430 and SA21259_RS06435 | -
D-galactose transport via ABC system | ATP [cytosol] + D-Galactose [extracellular space] + H2O [cytosol] => ADP [cytosol] + D-Galactose [cytosol] + H+ [cytosol] + phosphate [cytosol] | several | 3.6.3.17 | - | -
D-glucosamine transport via PEP:Pyr PTS | D-Glucosamine [extracellular space] + Phosphoenolpyruvate [cytosol] => D-Glucosamine 6-phosphate [cytosol] + Pyruvate [cytosol] | several | - | unknown gene and SA21259_RS13985 | -
gbbtn[c] ABC transport | ATP [cytosol] + gamma-butyrobetaine [extracellular space] + H2O [cytosol] => ADP [cytosol] + gamma-butyrobetaine [cytosol] + H+ [cytosol] + phosphate [cytosol] | several | - | unknown gene and SA21259_RS16365 and unknown gene | -
Glycoaldehydye reversible transport | glycolaldehyde [extracellular space] <=> glycolaldehyde [cytosol] | several | - | - | -
D-gluconate transport via proton symport, reversible | D-gluconate [extracellular space] + H+ [extracellular space] <=> D-gluconate [cytosol] + H+ [cytosol] | several | - | SA21259_RS10925 | -
D-glucose transport via ABC system | ATP [cytosol] + D-glucose [extracellular space] + H2O [cytosol] => ADP [cytosol] + D-glucose [cytosol] + H+ [cytosol] + phosphate [cytosol] | several | 3.6.3.17 | - | -
D-glucose transport via PEP:Pyr PTS | D-glucose [extracellular space] + Phosphoenolpyruvate [cytosol] => D-Glucose 6-phosphate [cytosol] + Pyruvate [cytosol] | several | - | ((SA21259_RS06705 or SA21259_RS11105) and (SA21259_RS16000 or SA21259_RS06705 or SA21259_RS11105) and (SA21259_RS11105 or SA21259_RS06705)) or ((SA21259_RS06705 or SA21259_RS16000 or SA21259_RS11105) and (SA21259_RS11105 or SA21259_RS06705) and SA21259_RS13985 and unknown gene and (SA21259_RS11105 or SA21259_RS06705)) or (SA21259_RS06455 and SA21259_RS06455) | -
L-glutamine transport via ABC system | ATP [cytosol] + L-glutamine [extracellular space] + H2O [cytosol] => ADP [cytosol] + L-glutamine [cytosol] + H+ [cytosol] + phosphate [cytosol] | several | 3.6.3.21 | 904744.3.1707_24.peg | -
L-glutamate transport via ABC system | ATP [cytosol] + L-glutamate [extracellular space] + H2O [cytosol] => ADP [cytosol] + L-glutamate [cytosol] + H+ [cytosol] + phosphate [cytosol] | several | 3.6.3.21 | SA21259_RS12395 | -
L-glutamate transport via proton symport, reversible | L-glutamate [extracellular space] + H+ [extracellular space] <=> L-glutamate [cytosol] + H+ [cytosol] | several | - | SA21259_RS12805 | -
Glycyl-L-asparagine transport via ABC system | ATP [cytosol] + Glycyl-L-asparagine [extracellular space] + H2O [cytosol] => ADP [cytosol] + Glycyl-L-asparagine [cytosol] + H+ [cytosol] + phosphate [cytosol] | several | - | SA21259_RS14485 or (SA21259_RS14495 or SA21259_RS14455) or (SA21259_RS14470 or SA21259_RS14490) or SA21259_RS13260 or (SA21259_RS14475 or SA21259_RS06485) | -
Glycyl-L-aspartate transport via ABC system | ATP [cytosol] + Glycyl-L-aspartate [extracellular space] + H2O [cytosol] => ADP [cytosol] + Glycyl-L-aspartate [cytosol] + H+ [cytosol] + phosphate [cytosol] | several | - | SA21259_RS14485 or (SA21259_RS14455 or SA21259_RS14495) or (SA21259_RS14490 or SA21259_RS14470) or SA21259_RS13260 or (SA21259_RS06485 or SA21259_RS14475) | -
Glycine betaine transport via ABC system | ATP [cytosol] + glycine betaine [extracellular space] + H2O [cytosol] => ADP [cytosol] + glycine betaine [cytosol] + H+ [cytosol] + phosphate [cytosol] | several | - | (unknown gene and SA21259_RS16365 and unknown gene) or SA21259_RS16365 | -
Glycine betaine transport via proton symport, reversible | glycine betaine [extracellular space] + H+ [extracellular space] <=> glycine betaine [cytosol] + H+ [cytosol] | several | - | SA21259_RS04570 or SA21259_RS07615 | -
glycerol-3-phosphate transport in via proton symport irreversible | Glycerol 3-phosphate [extracellular space] + H+ [extracellular space] => Glycerol 3-phosphate [cytosol] + H+ [cytosol] | several | - | SA21259_RS08855 | -
Gly-Cys ABC transporter | ATP [cytosol] + Gly-Cys [extracellular space] + H2O [cytosol] => ADP [cytosol] + Gly-Cys [cytosol] + H+ [cytosol] + phosphate [cytosol] | several | - | SA21259_RS14485 or (SA21259_RS14455 or SA21259_RS14495) or (SA21259_RS14470 or SA21259_RS14490) or SA21259_RS13260 or (SA21259_RS14475 or SA21259_RS06485) | -
Glycerol Transport via Channel | Glycerol [cytosol] <=> Glycerol [extracellular space] | several | - | SA21259_RS07905 | -
Glycyl-L-glutamine transport via ABC system | ATP [cytosol] + Glycyl-L-glutamine [extracellular space] + H2O [cytosol] => ADP [cytosol] + Glycyl-L-glutamine [cytosol] + H+ [cytosol] + phosphate [cytosol] | several | - | SA21259_RS14485 or (SA21259_RS14455 or SA21259_RS14495) or (SA21259_RS14470 or SA21259_RS14490) or SA21259_RS13260 or (SA21259_RS06485 or SA21259_RS14475) | -
Glycyl-L-glutamate transport via ABC system | ATP [cytosol] + Glycyl-L-glutamate [extracellular space] + H2O [cytosol] => ADP [cytosol] + Glycyl-L-glutamate [cytosol] + H+ [cytosol] + phosphate [cytosol] | several | - | SA21259_RS14485 or (SA21259_RS14495 or SA21259_RS14455) or (SA21259_RS14470 or SA21259_RS14490) or SA21259_RS13260 or (SA21259_RS06485 or SA21259_RS14475) | -
Transport of Glycylleucine by the Apical Pept1 Amino Acid Transporters | Glycylleucine [extracellular space] + H+ [extracellular space] => Glycylleucine [cytosol] + H+ [cytosol] | several | - | SA21259_RS14485 or (SA21259_RS14455 or SA21259_RS14495) or (SA21259_RS14490 or SA21259_RS14470) or SA21259_RS13260 or (SA21259_RS06485 or SA21259_RS14475) | -
Glycyl-L-methionine transport via ABC system | ATP [cytosol] + Glycyl-L-methionine [extracellular space] + H2O [cytosol] => ADP [cytosol] + Glycyl-L-methionine [cytosol] + H+ [cytosol] + phosphate [cytosol] | several | - | SA21259_RS14485 or (SA21259_RS14495 or SA21259_RS14455) or (SA21259_RS14490 or SA21259_RS14470) or SA21259_RS13260 or (SA21259_RS14475 or SA21259_RS06485) | -
Glycyl-L-phenylalanine transport via ABC system | ATP [cytosol] + Glycylphenylalanine [extracellular space] + H2O [cytosol] => ADP [cytosol] + Glycylphenylalanine [cytosol] + H+ [cytosol] + phosphate [cytosol] | several | - | SA21259_RS14485 or (SA21259_RS14455 or SA21259_RS14495) or (SA21259_RS14470 or SA21259_RS14490) or SA21259_RS13260 or (SA21259_RS06485 or SA21259_RS14475) | -
Glycyl-L-proline transport via ABC system | ATP [cytosol] + Glycylproline [extracellular space] + H2O [cytosol] => ADP [cytosol] + Glycylproline [cytosol] + H+ [cytosol] + phosphate [cytosol] | several | - | SA21259_RS14485 or (SA21259_RS14495 or SA21259_RS14455) or (SA21259_RS14490 or SA21259_RS14470) or SA21259_RS13260 or (SA21259_RS06485 or SA21259_RS14475) | -

Subsystem: Transport, extracellular